One subsystem of PlantCoreMetabolism v1.3.0 (ljs1002/Cannell-et-al-Marchantia-carbon-conversion-efficiency), a genome-scale metabolic model of an organism or community that the file does not name: 8 reactions.

reaction | equation | compartment | EC | gene rule | PMID
NADH-DEHYDROG-A-RXN:NADH dehydrogenase (ubiquinone) | UBIQUINONE [mitochondrion innermembrane interacting with cristal space] + NADH [mitochondrion] + 5 H+ [mitochondrion] -> 4 H+ [mitochondrial intermembrane space] + UBIQUINOL [mitochondrion innermembrane interacting with cristal space] + NAD [mitochondrion] | several | 1.6.5.3 | - | -
NADH-DEHYDROG-A-RXN:NADH dehydrogenase (ubiquinone) | UBIQUINONE [mitochondrion innermembrane interacting with inter membrane space] + 5 H+ [mitochondrion] + NADH [mitochondrion] -> 4 H+ [cytoplasm] + NAD [mitochondrion] + UBIQUINOL [mitochondrion innermembrane interacting with inter membrane space] | several | 1.6.5.3 | - | -
SUCCINATE-DEHYDROGENASE-UBIQUINONE-RXN:Succinate dehydrogenase (ubiquinone) | UBIQUINONE [mitochondrion innermembrane interacting with cristal space] + Succinate [mitochondrion] -> Fumarate [mitochondrion] + UBIQUINOL [mitochondrion innermembrane interacting with cristal space] | several | 1.3.5.1 | - | -
SUCCINATE-DEHYDROGENASE-UBIQUINONE-RXN:Succinate dehydrogenase (ubiquinone) | Succinate [mitochondrion] + UBIQUINONE [mitochondrion innermembrane interacting with inter membrane space] -> UBIQUINOL [mitochondrion innermembrane interacting with inter membrane space] + Fumarate [mitochondrion] | several | 1.3.5.1 | - | -
CYTOCHROME-C-OXIDASE-RXN:Cytochrome-c oxidase | 8 H+ [mitochondrion] + OXYGEN-MOLECULE [mitochondrion] + 4 Cytochromes C Reduced [mitochondrion innermembrane interacting with inter membrane space] -> 4 Cytochromes C Oxidized [mitochondrion innermembrane interacting with inter membrane space] + 2 H2O [mitochondrion] + 4 H+ [cytoplasm] | several | 1.9.3.1 | - | -
1.10.2.2-RXN:Ubiquinol--cytochrome c reductase | UBIQUINOL [mitochondrion innermembrane interacting with inter membrane space] + 2 H+ [mitochondrion] + 2 Cytochromes C Oxidized [mitochondrion innermembrane interacting with inter membrane space] -> 4 H+ [cytoplasm] + UBIQUINONE [mitochondrion innermembrane interacting with inter membrane space] + 2 Cytochromes C Reduced [mitochondrion innermembrane interacting with inter membrane space] | several | 1.10.2.2 | - | -
CYTOCHROME-C-OXIDASE-RXN:Cytochrome-c oxidase | OXYGEN-MOLECULE [mitochondrion] + 4 Cytochromes C Reduced [mitochondrion innermembrane interacting with cristal space] + 8 H+ [mitochondrion] -> 4 H+ [mitochondrial intermembrane space] + 4 Cytochromes C Oxidized [mitochondrion innermembrane interacting with cristal space] + 2 H2O [mitochondrion] | several | 1.9.3.1 | - | -
1.10.2.2-RXN:Ubiquinol--cytochrome c reductase | 2 Cytochromes C Oxidized [mitochondrion innermembrane interacting with cristal space] + 2 H+ [mitochondrion] + UBIQUINOL [mitochondrion innermembrane interacting with cristal space] -> 2 Cytochromes C Reduced [mitochondrion innermembrane interacting with cristal space] + UBIQUINONE [mitochondrion innermembrane interacting with cristal space] + 4 H+ [mitochondrial intermembrane space] | several | 1.10.2.2 | - | -

Subsystem: aerobic respiration -- electron donor II